One subsystem of AGORA2 Acinetobacter baumannii W7282, a genome-scale metabolic model of Acinetobacter baumannii W7282, version 2.01: 131 reactions and 27 genes.

1. 10-methyl-trans-undec-2-enoyl-ACPNAD+ oxidoreductase (A-specific), EC 1.3.1.9
   10-methyl-trans-undec-2-enoyl-ACP + H+ + NADH → 10-methyl-undecanoyl-ACP + NAD+  (cytosol)
   Genes: W7282_RS0104205
   MetaNetX MNXR27722

2. 10-methyl-undecanoyl-ACPmalonyl-[acyl-carrier-protein] C-acyltransferase (decarboxylating), EC 2.3.1.41
   10-methyl-undecanoyl-ACP + H+ + Malonyl-[acyl-carrier protein] → 12-methyl-3-oxo-tridecanoyl-ACP + acyl carrier protein + CO2  (cytosol)
   Genes: unknown gene and W7282_RS0109355
   MetaNetX MNXR47572

3. 12-methyl-3-oxo-tridecanoyl-ACPNADP+ oxidoreductase, EC 1.1.1.100
   12-methyl-3-oxo-tridecanoyl-ACP + H+ + NADPH ⇌ 12-methyl-3-hydroxy-tridecanoyl-ACP + NADP+  (cytosol)
   Genes: W7282_RS0108480 or W7282_RS0108550 or W7282_RS0102990 or W7282_RS0107585 or W7282_RS0112205
   MetaNetX MNXR27700

4. Fatty-acyl-ACP synthase (n-C14:0ACP), reversed
   acyl carrier protein + CO2 + H2O + Myristoyl-ACP (n-C14:0ACP) + 2 NADP+ → Dodecanoyl-ACP (n-C12:0ACP) + 3 H+ + Malonyl-[acyl-carrier protein] + 2 NADPH  (cytosol)
   MetaNetX MNXR55397

5. 3-oxoacyl-[acyl-carrier-protein] synthase (n-C14:0), EC 2.3.1.41
   Dodecanoyl-ACP (n-C12:0ACP) + H+ + Malonyl-[acyl-carrier protein] → 3-Oxotetradecanoyl-[acyl-carrier protein] + acyl carrier protein + CO2  (cytosol)
   Genes: (unknown gene and W7282_RS0109355) or (W7282_RS0104995 or W7282_RS0114265)
   MetaNetX MNXR81382

6. 3-oxoacyl-[acyl-carrier-protein] reductase (n-C14:0), EC 1.1.1.100
   3-Oxotetradecanoyl-[acyl-carrier protein] + H+ + NADPH ⇌ (R)-3-Hydroxytetradecanoyl-[acyl-carrier protein] + NADP+  (cytosol)
   Genes: W7282_RS0102990 or W7282_RS0108550 or W7282_RS0112205 or W7282_RS0107585 or W7282_RS0108480
   MetaNetX MNXR68185

7. 3-hydroxyacyl-[acyl-carrier-protein] dehydratase (n-C14:0), EC 4.2.1.59
   (R)-3-Hydroxytetradecanoyl-[acyl-carrier protein] → H2O + trans-Tetradec-2-enoyl-[acyl-carrier protein]  (cytosol)
   MetaNetX MNXR68170

8. enoyl-[acyl-carrier-protein] reductase (NADH) (n-C14:0), EC 1.3.1.9
   H+ + NADH + trans-Tetradec-2-enoyl-[acyl-carrier protein] → Myristoyl-ACP (n-C14:0ACP) + NAD+  (cytosol)
   Genes: W7282_RS0104205
   MetaNetX MNXR68773

9. 3-oxoacyl-[acyl-carrier-protein] synthase (n-C16:0), EC 2.3.1.41
   H+ + Malonyl-[acyl-carrier protein] + Myristoyl-ACP (n-C14:0ACP) → 3-Oxohexadecanoyl-[acyl-carrier protein] + acyl carrier protein + CO2  (cytosol)
   Genes: (W7282_RS0109355 and unknown gene) or (W7282_RS0104995 or W7282_RS0114265)
   MetaNetX MNXR81383

10. 3-oxoacyl-[acyl-carrier-protein] reductase (n-C16:0), EC 1.1.1.100
   3-Oxohexadecanoyl-[acyl-carrier protein] + H+ + NADPH ⇌ R-3-hydroxypalmitoyl-[acyl-carrier protein] + NADP+  (cytosol)
   Genes: W7282_RS0108480 or W7282_RS0112205 or W7282_RS0107585 or W7282_RS0102990 or W7282_RS0108550
   MetaNetX MNXR68186

11. 3-oxoacyl-[acyl-carrier-protein] synthase (n-C10:0), EC 2.3.1.41
   H+ + Malonyl-[acyl-carrier protein] + Octanoyl-ACP (n-C8:0ACP) → 3-Oxodecanoyl-[acyl-carrier protein] + acyl carrier protein + CO2  (cytosol)
   Genes: (unknown gene and W7282_RS0109355) or (W7282_RS0114265 or W7282_RS0104995)
   MetaNetX MNXR81380

12. 3-oxoacyl-[acyl-carrier-protein] reductase (n-C10:0), EC 1.1.1.100
   3-Oxodecanoyl-[acyl-carrier protein] + H+ + NADPH ⇌ (R)-3-Hydroxydecanoyl-[acyl-carrier protein] + NADP+  (cytosol)
   Genes: W7282_RS0112205 or W7282_RS0107585 or W7282_RS0108550 or W7282_RS0102990 or W7282_RS0108480
   MetaNetX MNXR68183

13. 3-hydroxyacyl-[acyl-carrier-protein] dehydratase (n-C10:0), EC 4.2.1.59
   (R)-3-Hydroxydecanoyl-[acyl-carrier protein] → H2O + trans-Dec-2-enoyl-[acyl-carrier protein]  (cytosol)
   MetaNetX MNXR68167

14. enoyl-[acyl-carrier-protein] reductase (NADH) (n-C10:0), EC 1.3.1.9
   H+ + NADH + trans-Dec-2-enoyl-[acyl-carrier protein] → Decanoyl-ACP (n-C10:0ACP) + NAD+  (cytosol)
   Genes: W7282_RS0104205
   MetaNetX MNXR68768

15. 3-oxoacyl-[acyl-carrier-protein] synthase (n-C12:0), EC 2.3.1.41
   Decanoyl-ACP (n-C10:0ACP) + H+ + Malonyl-[acyl-carrier protein] → 3-Oxododecanoyl-[acyl-carrier protein] + acyl carrier protein + CO2  (cytosol)
   Genes: (W7282_RS0109355 and unknown gene) or (W7282_RS0104995 or W7282_RS0114265)
   MetaNetX MNXR81381

16. 3-oxoacyl-[acyl-carrier-protein] reductase (n-C12:0), EC 1.1.1.100
   3-Oxododecanoyl-[acyl-carrier protein] + H+ + NADPH ⇌ (R)-3-Hydroxydodecanoyl-[acyl-carrier protein] + NADP+  (cytosol)
   Genes: W7282_RS0108550 or W7282_RS0102990 or W7282_RS0107585 or W7282_RS0112205 or W7282_RS0108480
   MetaNetX MNXR68184

17. 3-hydroxyacyl-[acyl-carrier-protein] dehydratase (n-C12:0), EC 4.2.1.59
   (R)-3-Hydroxydodecanoyl-[acyl-carrier protein] → H2O + trans-Dodec-2-enoyl-[acyl-carrier protein]  (cytosol)
   MetaNetX MNXR68168

18. enoyl-[acyl-carrier-protein] reductase (NADH) (n-C12:0), EC 1.3.1.9
   H+ + NADH + trans-Dodec-2-enoyl-[acyl-carrier protein] → Dodecanoyl-ACP (n-C12:0ACP) + NAD+  (cytosol)
   Genes: W7282_RS0104205
   MetaNetX MNXR68770

19. 10-methyl-dodecanoyl-ACPmalonyl-[acyl-carrier-protein] C-acyltransferase (decarboxylating), EC 2.3.1.41
   10-methyl-dodecanoyl-ACP + H+ + Malonyl-[acyl-carrier protein] → 12-methyl-3-oxo-tetra-decanoyl-ACP + acyl carrier protein + CO2  (cytosol)
   Genes: unknown gene and W7282_RS0109355
   MetaNetX MNXR47558

20. 12-methyl-3-oxo-tetra-decanoyl-ACPNADP+ oxidoreductase, EC 1.1.1.100
   12-methyl-3-oxo-tetra-decanoyl-ACP + H+ + NADPH ⇌ 12-methyl-3-hydroxy-tetra-decanoyl-ACP + NADP+  (cytosol)
   Genes: W7282_RS0108480 or W7282_RS0112205 or W7282_RS0107585 or W7282_RS0102990 or W7282_RS0108550
   MetaNetX MNXR27650

21. 12-methyl-3-hydroxy-tetra-decanoyl-ACP hydro-lyase, EC 4.2.1.59
   12-methyl-3-hydroxy-tetra-decanoyl-ACP → 12-methyl-trans-tetra-dec-2-enoyl-ACP + H2O  (cytosol)
   MetaNetX MNXR27651

22. 12-methyl-trans-tetra-dec-2-enoyl-ACPNAD+ oxidoreductase (A-specific), EC 1.3.1.9
   12-methyl-trans-tetra-dec-2-enoyl-ACP + H+ + NADH → 12-methyl-tetra-decanoyl-ACP + NAD+  (cytosol)
   Genes: W7282_RS0104205
   MetaNetX MNXR27711

23. 12-methyl-tetra-decanoyl-ACPmalonyl-[acyl-carrier-protein] C-acyltransferase (decarboxylating), EC 2.3.1.41
   12-methyl-tetra-decanoyl-ACP + H+ + Malonyl-[acyl-carrier protein] → 14-methyl-3-oxo-hexa-decanoyl-ACP + acyl carrier protein + CO2  (cytosol)
   Genes: W7282_RS0109355 and unknown gene
   MetaNetX MNXR47559

24. 14-methyl-3-oxo-hexa-decanoyl-ACPNADP+ oxidoreductase, EC 1.1.1.100
   14-methyl-3-oxo-hexa-decanoyl-ACP + H+ + NADPH ⇌ 14-methyl-3-hydroxy-hexa-decanoyl-ACP + NADP+  (cytosol)
   Genes: W7282_RS0102990 or W7282_RS0108550 or W7282_RS0107585 or W7282_RS0112205 or W7282_RS0108480
   MetaNetX MNXR27654

25. 14-methyl-3-hydroxy-hexa-decanoyl-ACP hydro-lyase, EC 4.2.1.59
   14-methyl-3-hydroxy-hexa-decanoyl-ACP → 14-methyl-trans-hexa-dec-2-enoyl-ACP + H2O  (cytosol)
   MetaNetX MNXR27655

26. 14-methyl-trans-hexa-dec-2-enoyl-ACPNAD+ oxidoreductase (A-specific), EC 1.3.1.9
   14-methyl-trans-hexa-dec-2-enoyl-ACP + H+ + NADH → 14-methyl-hexa-decanoyl-ACP + NAD+  (cytosol)
   Genes: W7282_RS0104205
   MetaNetX MNXR27712

27. 11-methyl-dodecanoyl-ACPmalonyl-[acyl-carrier-protein] C-acyltransferase (decarboxylating), EC 2.3.1.41
   11-methyl-dodecanoyl-ACP + H+ + Malonyl-[acyl-carrier protein] → 13-methyl-3-oxo-tetra-decanoyl-ACP + acyl carrier protein + CO2  (cytosol)
   Genes: unknown gene and W7282_RS0109355
   MetaNetX MNXR47565

28. 13-methyl-3-oxo-tetra-decanoyl-ACPNADP+ oxidoreductase, EC 1.1.1.100
   13-methyl-3-oxo-tetra-decanoyl-ACP + H+ + NADPH ⇌ 13-methyl-3-hydroxy-tetra-decanoyl-ACP + NADP+  (cytosol)
   Genes: W7282_RS0108550 or W7282_RS0102990 or W7282_RS0107585 or W7282_RS0112205 or W7282_RS0108480
   MetaNetX MNXR27675

29. 13-methyl-3-hydroxy-tetra-decanoyl-ACP hydro-lyase, EC 4.2.1.59
   13-methyl-3-hydroxy-tetra-decanoyl-ACP → 13-methyl-trans-tetra-dec-2-enoyl-ACP + H2O  (cytosol)
   MetaNetX MNXR27676

30. 13-methyl-trans-tetra-dec-2-enoyl-ACPNAD+ oxidoreductase (A-specific), EC 1.3.1.9
   13-methyl-trans-tetra-dec-2-enoyl-ACP + H+ + NADH → 13-methyl-tetra-decanoyl-ACP + NAD+  (cytosol)
   Genes: W7282_RS0104205
   MetaNetX MNXR27717

31. 13-methyl-tetra-decanoyl-ACPmalonyl-[acyl-carrier-protein] C-acyltransferase (decarboxylating), EC 2.3.1.41
   13-methyl-tetra-decanoyl-ACP + H+ + Malonyl-[acyl-carrier protein] → 15-methyl-3-oxo-hexa-decanoyl-ACP + acyl carrier protein + CO2  (cytosol)
   Genes: unknown gene and W7282_RS0109355
   MetaNetX MNXR47566

32. 15-methyl-3-oxo-hexa-decanoyl-ACPNADP+ oxidoreductase, EC 1.1.1.100
   15-methyl-3-oxo-hexa-decanoyl-ACP + H+ + NADPH ⇌ 15-methyl-3-hydroxy-hexa-decanoyl-ACP + NADP+  (cytosol)
   Genes: W7282_RS0102990 or W7282_RS0108550 or W7282_RS0107585 or W7282_RS0112205 or W7282_RS0108480
   MetaNetX MNXR27679

33. 15-methyl-3-hydroxy-hexa-decanoyl-ACP hydro-lyase, EC 4.2.1.59
   15-methyl-3-hydroxy-hexa-decanoyl-ACP → 15-methyl-trans-hexa-dec-2-enoyl-ACP + H2O  (cytosol)
   MetaNetX MNXR27680

34. 15-methyl-trans-hexa-dec-2-enoyl-ACPNAD+ oxidoreductase (A-specific), EC 1.3.1.9
   15-methyl-trans-hexa-dec-2-enoyl-ACP + H+ + NADH → 15-methyl-hexa-decanoyl-ACP + NAD+  (cytosol)
   Genes: W7282_RS0104205
   MetaNetX MNXR27718

35. 12-methyl-tridecanoyl-ACPmalonyl-[acyl-carrier-protein] C-acyltransferase (decarboxylating), EC 2.3.1.41
   12-methyl-tridecanoyl-ACP + H+ + Malonyl-[acyl-carrier protein] → 14-methyl-3-oxo-pentadecanoyl-ACP + acyl carrier protein + CO2  (cytosol)
   Genes: unknown gene and W7282_RS0109355
   MetaNetX MNXR47573

36. 14-methyl-3-oxo-pentadecanoyl-ACPNADP+ oxidoreductase, EC 1.1.1.100
   14-methyl-3-oxo-pentadecanoyl-ACP + H+ + NADPH ⇌ 14-methyl-3-hydroxy-pentadecanoyl-ACP + NADP+  (cytosol)
   Genes: W7282_RS0107585 or W7282_RS0112205 or W7282_RS0102990 or W7282_RS0108550 or W7282_RS0108480
   MetaNetX MNXR27704

37. 3-oxoacyl-[acyl-carrier-protein] synthase (n-C18:0), EC 2.3.1.41
   H+ + Malonyl-[acyl-carrier protein] + Palmitoyl-ACP (n-C16:0ACP) → 3-Oxooctadecanoyl-[acyl-carrier protein] + acyl carrier protein + CO2  (cytosol)
   Genes: unknown gene and W7282_RS0109355
   MetaNetX MNXR79893

38. 3-oxoacyl-[acyl-carrier-protein] reductase (n-C18:0), EC 1.1.1.100
   3-Oxooctadecanoyl-[acyl-carrier protein] + H+ + NADPH ⇌ (R)-3-Hydroxyoctadecanoyl-[acyl-carrier protein] + NADP+  (cytosol)
   Genes: W7282_RS0108480 or W7282_RS0102990 or W7282_RS0108550 or W7282_RS0107585 or W7282_RS0112205
   MetaNetX MNXR27735

39. 3-hydroxyacyl-[acyl-carrier-protein] dehydratase (n-C18:0), EC 4.2.1.59
   (R)-3-Hydroxyoctadecanoyl-[acyl-carrier protein] → H2O + trans-octadec-2-enoyl-[acyl-carrier protein]  (cytosol)
   MetaNetX MNXR27736

40. enoyl-[acyl-carrier-protein] reductase (NADH) (n-C18:0), EC 1.3.1.9
   H+ + NADH + trans-octadec-2-enoyl-[acyl-carrier protein] → NAD+ + Octadecanoyl-ACP (n-C18:0ACP)  (cytosol)
   Genes: W7282_RS0104205
   MetaNetX MNXR27738

41. 2-methylpropionyl-ACPmalonyl-[acyl-carrier-protein] C-acyltransferase (decarboxylating), EC 2.3.1.41
   2-methylpropionyl-ACP,isobutyryl-ACP + H+ + Malonyl-[acyl-carrier protein] → 4-methyl-3-oxo-pentanoyl-ACP + acyl carrier protein + CO2  (cytosol)
   Genes: W7282_RS0109355 and unknown gene
   MetaNetX MNXR47568

42. 4-methyl-3-oxo-pentanoyl-ACPNADP+ oxidoreductase, EC 1.1.1.100
   4-methyl-3-oxo-pentanoyl-ACP + H+ + NADPH ⇌ 4-methyl-3-hydroxy-pentanoyl-ACP + NADP+  (cytosol)
   Genes: W7282_RS0108480 or W7282_RS0108550 or W7282_RS0102990 or W7282_RS0107585 or W7282_RS0112205
   MetaNetX MNXR27684

43. 3-methylbutanoyl-ACPmalonyl-[acyl-carrier-protein] C-acyltransferase (decarboxylating), EC 2.3.1.41
   3-methylbutanoyl-ACP,isovaleryl-ACP + H+ + Malonyl-[acyl-carrier protein] → 5-methyl-3-oxo-hexanoyl-ACP + acyl carrier protein + CO2  (cytosol)
   Genes: unknown gene and W7282_RS0109355
   MetaNetX MNXR47561

44. 5-methyl-3-oxo-hexanoyl-ACPNADP+ oxidoreductase, EC 1.1.1.100
   5-methyl-3-oxo-hexanoyl-ACP + H+ + NADPH ⇌ 5-methyl-3-hydroxy-hexanoyl-ACP + NADP+  (cytosol)
   Genes: W7282_RS0112205 or W7282_RS0107585 or W7282_RS0108550 or W7282_RS0102990 or W7282_RS0108480
   MetaNetX MNXR27659

45. 5-methyl-3-hydroxy-hexanoyl-ACP hydro-lyase, EC 4.2.1.59
   5-methyl-3-hydroxy-hexanoyl-ACP → 5-methyl-trans-hex-2-enoyl-ACP + H2O  (cytosol)
   MetaNetX MNXR27660

46. 5-methyl-trans-hex-2-enoyl-ACPNAD+ oxidoreductase (A-specific), EC 1.3.1.9
   5-methyl-trans-hex-2-enoyl-ACP + H+ + NADH → 5-methyl-hexanoyl-ACP + NAD+  (cytosol)
   Genes: W7282_RS0104205
   MetaNetX MNXR27713

47. 5-methyl-hexanoyl-ACPmalonyl-[acyl-carrier-protein] C-acyltransferase (decarboxylating), EC 2.3.1.41
   5-methyl-hexanoyl-ACP + H+ + Malonyl-[acyl-carrier protein] → 7-methyl-3-oxo-octanoyl-ACP + acyl carrier protein + CO2  (cytosol)
   Genes: W7282_RS0109355 and unknown gene
   MetaNetX MNXR47562

48. 7-methyl-3-oxo-octanoyl-ACPNADP+ oxidoreductase, EC 1.1.1.100
   7-methyl-3-oxo-octanoyl-ACP + H+ + NADPH ⇌ 7-methyl-3-hydroxy-octanoyl-ACP + NADP+  (cytosol)
   Genes: W7282_RS0108480 or W7282_RS0108550 or W7282_RS0102990 or W7282_RS0107585 or W7282_RS0112205
   MetaNetX MNXR27663

49. 7-methyl-3-hydroxy-octanoyl-ACP hydro-lyase, EC 4.2.1.59
   7-methyl-3-hydroxy-octanoyl-ACP → 7-methyl-trans-oct-2-enoyl-ACP + H2O  (cytosol)
   MetaNetX MNXR27664

50. 7-methyl-trans-oct-2-enoyl-ACPNAD+ oxidoreductase (A-specific), EC 1.3.1.9
   7-methyl-trans-oct-2-enoyl-ACP + H+ + NADH → 7-methyl-octanoyl-ACP + NAD+  (cytosol)
   Genes: W7282_RS0104205
   MetaNetX MNXR27714

51. 7-methyl-octanoyl-ACPmalonyl-[acyl-carrier-protein] C-acyltransferase (decarboxylating), EC 2.3.1.41
   7-methyl-octanoyl-ACP + H+ + Malonyl-[acyl-carrier protein] → 9-methyl-3-oxo-decanoyl-ACP + acyl carrier protein + CO2  (cytosol)
   Genes: W7282_RS0109355 and unknown gene
   MetaNetX MNXR47563

52. 9-methyl-3-oxo-decanoyl-ACPNADP+ oxidoreductase, EC 1.1.1.100
   9-methyl-3-oxo-decanoyl-ACP + H+ + NADPH ⇌ 9-methyl-3-hydroxy-decanoyl-ACP + NADP+  (cytosol)
   Genes: W7282_RS0108480 or W7282_RS0102990 or W7282_RS0108550 or W7282_RS0112205 or W7282_RS0107585
   MetaNetX MNXR27667

53. 9-methyl-3-hydroxy-decanoyl-ACP hydro-lyase, EC 4.2.1.59
   9-methyl-3-hydroxy-decanoyl-ACP → 9-methyl-trans-dec-2-enoyl-ACP + H2O  (cytosol)
   MetaNetX MNXR27668

54. 9-methyl-trans-dec-2-enoyl-ACPNAD+ oxidoreductase (A-specific), EC 1.3.1.9
   9-methyl-trans-dec-2-enoyl-ACP + H+ + NADH → 9-methyl-decanoyl-ACP + NAD+  (cytosol)
   Genes: W7282_RS0104205
   MetaNetX MNXR27715

55. 9-methyl-decanoyl-ACPmalonyl-[acyl-carrier-protein] C-acyltransferase (decarboxylating), EC 2.3.1.41
   9-methyl-decanoyl-ACP + H+ + Malonyl-[acyl-carrier protein] → 11-methyl-3-oxo-dodecanoyl-ACP + acyl carrier protein + CO2  (cytosol)
   Genes: W7282_RS0109355 and unknown gene
   MetaNetX MNXR47564

56. 11-methyl-3-oxo-dodecanoyl-ACPNADP+ oxidoreductase, EC 1.1.1.100
   11-methyl-3-oxo-dodecanoyl-ACP + H+ + NADPH ⇌ 11-methyl-3-hydroxy-dodecanoyl-ACP + NADP+  (cytosol)
   Genes: W7282_RS0108480 or W7282_RS0108550 or W7282_RS0102990 or W7282_RS0107585 or W7282_RS0112205
   MetaNetX MNXR27671

57. 11-methyl-3-hydroxy-dodecanoyl-ACP hydro-lyase, EC 4.2.1.59
   11-methyl-3-hydroxy-dodecanoyl-ACP → 11-methyl-trans-dodec-2-enoyl-ACP + H2O  (cytosol)
   MetaNetX MNXR27672

58. 11-methyl-trans-dodec-2-enoyl-ACPNAD+ oxidoreductase (A-specific), EC 1.3.1.9
   11-methyl-trans-dodec-2-enoyl-ACP + H+ + NADH → 11-methyl-dodecanoyl-ACP + NAD+  (cytosol)
   Genes: W7282_RS0104205
   MetaNetX MNXR27716

59. 4-methyl-3-oxo-hexanoyl-ACPmalonyl-[acyl-carrier-protein] C-acyltransferase (decarboxylating), EC 2.3.1.41
   2-methylbutanoyl-ACP,2-methylbutyryl-ACP + H+ + Malonyl-[acyl-carrier protein] → 4-methyl-3-oxo-hexanoyl-ACP + acyl carrier protein + CO2  (cytosol)
   Genes: W7282_RS0109355 and unknown gene
   MetaNetX MNXR47554

60. 4-methyl-3-oxo-hexanoyl-ACPNADP+ oxidoreductase, EC 1.1.1.100
   4-methyl-3-oxo-hexanoyl-ACP + H+ + NADPH ⇌ 4-methyl-3-hydroxy-hexanoyl-ACP + NADP+  (cytosol)
   Genes: W7282_RS0112205 or W7282_RS0107585 or W7282_RS0108550 or W7282_RS0102990 or W7282_RS0108480
   MetaNetX MNXR27634

61. 4-methyl-3-hydroxy-hexanoyl-ACP hydro-lyase, EC 4.2.1.59
   4-methyl-3-hydroxy-hexanoyl-ACP → 4-methyl-trans-hex-2-enoyl-ACP + H2O  (cytosol)
   MetaNetX MNXR27635

62. 4-methyl-trans-hex-2-enoyl-ACPNAD+ oxidoreductase (A-specific), EC 1.3.1.9
   4-methyl-trans-hex-2-enoyl-ACP + H+ + NADH → 4-methyl-hexanoyl-ACP + NAD+  (cytosol)
   Genes: W7282_RS0104205
   MetaNetX MNXR27707

63. 4-methyl-hexanoyl-ACPmalonyl-[acyl-carrier-protein] C-acyltransferase (decarboxylating), EC 2.3.1.41
   4-methyl-hexanoyl-ACP + H+ + Malonyl-[acyl-carrier protein] → 6-methyl-3-oxo-octanoyl-ACP + acyl carrier protein + CO2  (cytosol)
   Genes: unknown gene and W7282_RS0109355
   MetaNetX MNXR47555

64. 6-methyl-3-oxo-octanoyl-ACPNADP+ oxidoreductase, EC 1.1.1.100
   6-methyl-3-oxo-octanoyl-ACP + H+ + NADPH ⇌ 6-methyl-3-hydroxy-octanoyl-ACP + NADP+  (cytosol)
   Genes: W7282_RS0108550 or W7282_RS0102990 or W7282_RS0112205 or W7282_RS0107585 or W7282_RS0108480
   MetaNetX MNXR27638

65. 6-methyl-3-hydroxy-octanoyl-ACP hydro-lyase, EC 4.2.1.59
   6-methyl-3-hydroxy-octanoyl-ACP → 6-methyl-trans-oct-2-enoyl-ACP + H2O  (cytosol)
   MetaNetX MNXR27639

66. 6-methyl-trans-oct-2-enoyl-ACPNAD+ oxidoreductase (A-specific), EC 1.3.1.9
   6-methyl-trans-oct-2-enoyl-ACP + H+ + NADH → 6-methyl-octanoyl-ACP + NAD+  (cytosol)
   Genes: W7282_RS0104205
   MetaNetX MNXR27708

67. 6-methyl-octanoyl-ACPmalonyl-[acyl-carrier-protein] C-acyltransferase (decarboxylating), EC 2.3.1.41
   6-methyl-octanoyl-ACP + H+ + Malonyl-[acyl-carrier protein] → 8-methyl-3-oxo-decanoyl-ACP + acyl carrier protein + CO2  (cytosol)
   Genes: unknown gene and W7282_RS0109355
   MetaNetX MNXR47556

68. 8-methyl-3-oxo-decanoyl-ACPNADP+ oxidoreductase, EC 1.1.1.100
   8-methyl-3-oxo-decanoyl-ACP + H+ + NADPH ⇌ 8-methyl-3-hydroxy-decanoyl-ACP + NADP+  (cytosol)
   Genes: W7282_RS0108480 or W7282_RS0102990 or W7282_RS0108550 or W7282_RS0112205 or W7282_RS0107585
   MetaNetX MNXR27642

69. 8-methyl-3-hydroxy-decanoyl-ACP hydro-lyase, EC 4.2.1.59
   8-methyl-3-hydroxy-decanoyl-ACP → 8-methyl-trans-dec-2-enoyl-ACP + H2O  (cytosol)
   MetaNetX MNXR27643

70. 8-methyl-trans-dec-2-enoyl-ACPNAD+ oxidoreductase (A-specific), EC 1.3.1.9
   8-methyl-trans-dec-2-enoyl-ACP + H+ + NADH → 8-methyl-decanoyl-ACP + NAD+  (cytosol)
   Genes: W7282_RS0104205
   MetaNetX MNXR27709

71. 8-methyl-decanoyl-ACPmalonyl-[acyl-carrier-protein] C-acyltransferase (decarboxylating), EC 2.3.1.41
   8-methyl-decanoyl-ACP + H+ + Malonyl-[acyl-carrier protein] → 10-methyl-3-oxo-dodecanoyl-ACP + acyl carrier protein + CO2  (cytosol)
   Genes: W7282_RS0109355 and unknown gene
   MetaNetX MNXR47557

72. 10-methyl-3-oxo-dodecanoyl-ACPNADP+ oxidoreductase, EC 1.1.1.100
   10-methyl-3-oxo-dodecanoyl-ACP + H+ + NADPH ⇌ 10-methyl-3-hydroxy-dodecanoyl-ACP + NADP+  (cytosol)
   Genes: W7282_RS0108480 or W7282_RS0108550 or W7282_RS0102990 or W7282_RS0112205 or W7282_RS0107585
   MetaNetX MNXR27646

73. 10-methyl-3-hydroxy-dodecanoyl-ACP hydro-lyase, EC 4.2.1.59
   10-methyl-3-hydroxy-dodecanoyl-ACP → 10-methyl-trans-dodec-2-enoyl-ACP + H2O  (cytosol)
   MetaNetX MNXR27647

74. 10-methyl-trans-dodec-2-enoyl-ACPNAD+ oxidoreductase (A-specific), EC 1.3.1.9
   10-methyl-trans-dodec-2-enoyl-ACP + H+ + NADH → 10-methyl-dodecanoyl-ACP + NAD+  (cytosol)
   Genes: W7282_RS0104205
   MetaNetX MNXR27710

75. 4-methyl-pentanoyl-ACPmalonyl-[acyl-carrier-protein] C-acyltransferase (decarboxylating), EC 2.3.1.41
   4-methyl-pentanoyl-ACP + H+ + Malonyl-[acyl-carrier protein] → 6-methyl-3-oxo-heptanoyl-ACP + acyl carrier protein + CO2  (cytosol)
   Genes: unknown gene and W7282_RS0109355
   MetaNetX MNXR47569

76. 6-methyl-3-oxo-heptanoyl-ACPNADP+ oxidoreductase, EC 1.1.1.100
   6-methyl-3-oxo-heptanoyl-ACP + H+ + NADPH ⇌ 6-methyl-3-hydroxy-heptanoyl-ACP + NADP+  (cytosol)
   Genes: W7282_RS0108480 or W7282_RS0107585 or W7282_RS0112205 or W7282_RS0102990 or W7282_RS0108550
   MetaNetX MNXR27688

77. 3-oxoacyl-[acyl-carrier-protein] synthase (n-C6:0), EC 2.3.1.41
   Butyryl-ACP (n-C4:0ACP) + H+ + Malonyl-[acyl-carrier protein] → 3-Oxohexanoyl-[acyl-carrier protein] + acyl carrier protein + CO2  (cytosol)
   Genes: (W7282_RS0109355 and unknown gene) or (W7282_RS0114265 or W7282_RS0104995)
   MetaNetX MNXR81385

78. 3-oxoacyl-[acyl-carrier-protein] reductase (n-C6:0), EC 1.1.1.100
   3-Oxohexanoyl-[acyl-carrier protein] + H+ + NADPH ⇌ (R)-3-Hydroxyhexanoyl-[acyl-carrier protein] + NADP+  (cytosol)
   Genes: W7282_RS0108480 or W7282_RS0102990 or W7282_RS0108550 or W7282_RS0107585 or W7282_RS0112205
   MetaNetX MNXR68190

79. 3-hydroxyacyl-[acyl-carrier-protein] dehydratase (n-C6:0), EC 4.2.1.59
   (R)-3-Hydroxyhexanoyl-[acyl-carrier protein] → H2O + trans-Hex-2-enoyl-[acyl-carrier protein]  (cytosol)
   MetaNetX MNXR68177

80. enoyl-[acyl-carrier-protein] reductase (NADH) (n-C6:0), EC 1.3.1.9
   H+ + NADH + trans-Hex-2-enoyl-[acyl-carrier protein] → Hexanoyl-ACP (n-C6:0ACP) + NAD+  (cytosol)
   Genes: W7282_RS0104205
   MetaNetX MNXR68780

81. 3-oxoacyl-[acyl-carrier-protein] synthase (n-C8:0), EC 2.3.1.41
   H+ + Hexanoyl-ACP (n-C6:0ACP) + Malonyl-[acyl-carrier protein] → 3-Oxooctanoyl-[acyl-carrier protein] + acyl carrier protein + CO2  (cytosol)
   Genes: (unknown gene and W7282_RS0109355) or (W7282_RS0114265 or W7282_RS0104995)
   MetaNetX MNXR81386

82. 3-oxoacyl-[acyl-carrier-protein] reductase (n-C8:0), EC 1.1.1.100
   3-Oxooctanoyl-[acyl-carrier protein] + H+ + NADPH ⇌ (R)-3-Hydroxyoctanoyl-[acyl-carrier protein] + NADP+  (cytosol)
   Genes: W7282_RS0112205 or W7282_RS0107585 or W7282_RS0108550 or W7282_RS0102990 or W7282_RS0108480
   MetaNetX MNXR68191

83. 3-hydroxyacyl-[acyl-carrier-protein] dehydratase (n-C8:0), EC 4.2.1.59
   (R)-3-Hydroxyoctanoyl-[acyl-carrier protein] → H2O + trans-Oct-2-enoyl-[acyl-carrier protein]  (cytosol)
   MetaNetX MNXR68178

84. enoyl-[acyl-carrier-protein] reductase (NADH) (n-C8:0), EC 1.3.1.9
   H+ + NADH + trans-Oct-2-enoyl-[acyl-carrier protein] → NAD+ + Octanoyl-ACP (n-C8:0ACP)  (cytosol)
   Genes: W7282_RS0104205
   MetaNetX MNXR68782

85. 6-methyl-heptanoyl-ACPmalonyl-[acyl-carrier-protein] C-acyltransferase (decarboxylating), EC 2.3.1.41
   6-methyl-heptanoyl-ACP + H+ + Malonyl-[acyl-carrier protein] → 8-methyl-3-oxo-nonanoyl-ACP + acyl carrier protein + CO2  (cytosol)
   Genes: W7282_RS0109355 and unknown gene
   MetaNetX MNXR47570

86. 8-methyl-3-oxo-nonanoyl-ACPNADP+ oxidoreductase, EC 1.1.1.100
   8-methyl-3-oxo-nonanoyl-ACP + H+ + NADPH ⇌ 8-methyl-3-hydroxy-nonanoyl-ACP + NADP+  (cytosol)
   Genes: W7282_RS0102990 or W7282_RS0108550 or W7282_RS0112205 or W7282_RS0107585 or W7282_RS0108480
   MetaNetX MNXR27692

87. 8-methyl-nonanoyl-ACPmalonyl-[acyl-carrier-protein] C-acyltransferase (decarboxylating), EC 2.3.1.41
   8-methyl-nonanoyl-ACP + H+ + Malonyl-[acyl-carrier protein] → 10-methyl-3-oxo-undecanoyl-ACP + acyl carrier protein + CO2  (cytosol)
   Genes: unknown gene and W7282_RS0109355
   MetaNetX MNXR47571

88. 10-methyl-3-oxo-undecanoyl-ACPNADP+ oxidoreductase, EC 1.1.1.100
   10-methyl-3-oxo-undecanoyl-ACP + H+ + NADPH ⇌ 10-methyl-3-hydroxy-undecanoyl-ACP + NADP+  (cytosol)
   Genes: W7282_RS0108480 or W7282_RS0107585 or W7282_RS0112205 or W7282_RS0108550 or W7282_RS0102990
   MetaNetX MNXR27696

89. beta-ketoacyl-ACP synthase, EC 2.3.1.41
   Acetyl-ACP + H+ + Malonyl-[acyl-carrier protein] → acyl carrier protein + Acetoacetyl-ACP + CO2  (cytosol)
   Genes: (unknown gene and W7282_RS0109355) or (W7282_RS0114265 or W7282_RS0104995)
   MetaNetX MNXR83172

90. 3-oxoacyl-[acyl-carrier-protein] reductase (n-C4:0), EC 1.1.1.100
   Acetoacetyl-ACP + H+ + NADPH ⇌ (3R)-3-Hydroxyacyl-[acyl-carrier protein] + NADP+  (cytosol)
   Genes: W7282_RS0108480 or W7282_RS0107585 or W7282_RS0112205 or W7282_RS0102990 or W7282_RS0108550
   MetaNetX MNXR74285

91. 3-hydroxyacyl-[acyl-carrier-protein] dehydratase (n-C4:0), EC 4.2.1.59
   (3R)-3-Hydroxyacyl-[acyl-carrier protein] → But-2-enoyl-[acyl-carrier protein] + H2O  (cytosol)
   MetaNetX MNXR71008

92. enoyl-[acyl-carrier-protein] reductase (NADH) (n-C4:0), EC 1.3.1.9
   But-2-enoyl-[acyl-carrier protein] + H+ + NADH → Butyryl-ACP (n-C4:0ACP) + NAD+  (cytosol)
   Genes: W7282_RS0104205

93. 12-methyl-trans-tridec-2-enoyl-ACPNAD+ oxidoreductase (A-specific), EC 1.3.1.9
   12-methyl-trans-tridec-2-enoyl-ACP + H+ + NADH → 12-methyl-tridecanoyl-ACP + NAD+  (cytosol)
   Genes: W7282_RS0104205
   MetaNetX MNXR27723

94. 14-methyl-trans-pentadec-2-enoyl-ACPNAD+ oxidoreductase (A-specific), EC 1.3.1.9
   14-methyl-trans-pentadec-2-enoyl-ACP + H+ + NADH → 14-methyl-pentadecanoyl-ACP + NAD+  (cytosol)
   Genes: W7282_RS0104205
   MetaNetX MNXR27724

95. enoyl-[acyl-carrier-protein] reductase (NADH) (n-C16:0), EC 1.3.1.9
   H+ + NADH + trans-Hexadec-2-enoyl-[acyl-carrier protein] → NAD+ + Palmitoyl-ACP (n-C16:0ACP)  (cytosol)
   Genes: W7282_RS0104205
   MetaNetX MNXR74372

96. 4-methyl-trans-pent-2-enoyl-ACPNAD+ oxidoreductase (A-specific), EC 1.3.1.9
   4-methyl-trans-pent-2-enoyl-ACP + H+ + NADH → 4-methyl-pentanoyl-ACP + NAD+  (cytosol)
   Genes: W7282_RS0104205
   MetaNetX MNXR27719

97. 6-methyl-trans-hept-2-enoyl-ACPNAD+ oxidoreductase (A-specific), EC 1.3.1.9
   6-methyl-trans-hept-2-enoyl-ACP + H+ + NADH → 6-methyl-heptanoyl-ACP + NAD+  (cytosol)
   Genes: W7282_RS0104205
   MetaNetX MNXR27720

98. 8-methyl-trans-non-2-enoyl-ACPNAD+ oxidoreductase (A-specific), EC 1.3.1.9
   8-methyl-trans-non-2-enoyl-ACP + H+ + NADH → 8-methyl-nonanoyl-ACP + NAD+  (cytosol)
   Genes: W7282_RS0104205
   MetaNetX MNXR27721

99. 3-hydroxyacyl-CoA dehydratase (3-hydroxyisobutyryl-CoA), EC 4.2.1.17
   2-Methylprop-2-enoyl-CoA + H2O → (S)-3-Hydroxyisobutyryl-CoA  (cytosol)
   Genes: W7282_RS0105090 or W7282_RS0104380 or W7282_RS0105425 or W7282_RS0106300 or W7282_RS0103855 or W7282_RS0108765
   MetaNetX MNXR32870

100. 2-Methylprop-2-enoyl-CoA (2-Methylbut-2-enoyl-CoA), EC 4.2.1.17
   2-methylcrotonoyl-CoA(4-) + H2O ⇌ (2S,3S)-3-hydroxy-2-methylbutanoyl-CoA(4-)  (cytosol)
   Genes: (W7282_RS0105090 or W7282_RS0104380 or W7282_RS0106300 or W7282_RS0105425 or W7282_RS0103855 or W7282_RS0108765) or W7282_RS0114585
   MetaNetX MNXR1873

101. 3-hydroxyacyl-CoA dehydrogenase (2-Methylacetoacetyl-CoA), EC 1.1.1.35
   (2S,3S)-3-hydroxy-2-methylbutanoyl-CoA(4-) + NAD+ ⇌ 2-methylacetoacetyl-CoA(4-) + H+ + NADH  (cytosol)
   Genes: (W7282_RS0108740 or W7282_RS0114585 or W7282_RS0103855 or W7282_RS0108060) and W7282_RS0114585
   MetaNetX MNXR2909

102. Fatty-Acid- Coenzyme A Ligase (Tetradecanoate), EC 6.2.1.3
   ATP + CoA + tetradecanoate (n-C14:0) → AMP + Diphosphate + Tetradecanoyl-CoA (n-C14:0CoA)  (cytosol)
   Genes: W7282_RS0108640 or W7282_RS0113375 or W7282_RS0103385

103. C160 Fatty Acid Activation, EC 6.2.1.3
   ATP + CoA + Hexadecanoate (n-C16:0) → AMP + Palmitoyl-CoA (n-C16:0CoA) + Diphosphate  (cytosol)
   Genes: W7282_RS0103385 or W7282_RS0113375 or W7282_RS0108640

104. Fatty-Acid- Coenzyme A Ligase (Hexadecenoate)
   ATP + CoA + Hexadecenoate (n-C16:1) ⇌ AMP + Hexadecenoyl-CoA (n-C16:1CoA) + Diphosphate  (cytosol)
   Genes: W7282_RS0108640 or W7282_RS0103385 or W7282_RS0113375
   MetaNetX MNXR99156

105. C180 Fatty Acid Activation, EC 6.2.1.3
   ATP + CoA + octadecanoate (n-C18:0) → AMP + Diphosphate + Stearoyl-CoA (n-C18:0CoA)  (cytosol)
   Genes: W7282_RS0108640 or W7282_RS0113375 or W7282_RS0103385

106. C181 Fatty Acid Activation, EC 6.2.1.3
   ATP + CoA + octadecenoate (n-C18:1) → AMP + Octadecenoyl-CoA (n-C18:1CoA) + Diphosphate  (cytosol)
   Genes: W7282_RS0108640 or W7282_RS0103385 or W7282_RS0113375

107. fatty-acid--CoA ligase (ANTEISO15), EC 6.2.1.3
   ATP + CoA + Fatty acid (Anteiso-C15:0) ⇌ fa4coa,Anteiso-C15:0 CoA Anteisopentadecanoyl-CoA + AMP + Diphosphate  (cytosol)
   Genes: W7282_RS0113375 or W7282_RS0103385 or W7282_RS0108640
   MetaNetX MNXR27602

108. fatty-acid--CoA ligase (ANTEISO17), EC 6.2.1.3
   ATP + CoA + Fatty acid (Anteiso-C17:0) ⇌ fa12coa,Anteiso-C17:0 CoA Anteisoheptadecanoyl-CoA + AMP + Diphosphate  (cytosol)
   Genes: W7282_RS0103385 or W7282_RS0113375 or W7282_RS0108640
   MetaNetX MNXR27605

109. fatty-acid--CoA ligase (ISO14), EC 6.2.1.3
   ATP + CoA + Fatty acid (Iso-C14:0) ⇌ AMP + fa1coa,Iso-C14:0 CoA Isotetradecanoyl-CoA + Diphosphate  (cytosol)
   Genes: W7282_RS0108640 or W7282_RS0113375 or W7282_RS0103385
   MetaNetX MNXR27601

110. fatty-acid--CoA ligase (ISO15), EC 6.2.1.3
   ATP + CoA + Fatty acid (Iso-C15:0) ⇌ AMP + fa3coa,Iso-C15:0 CoA Isopentadecanoyl-CoA + Diphosphate  (cytosol)
   Genes: W7282_RS0103385 or W7282_RS0113375 or W7282_RS0108640
   MetaNetX MNXR27603

111. fatty-acid--CoA ligase (ISO16), EC 6.2.1.3
   ATP + CoA + Fatty acid (iso-C16:0) ⇌ AMP + fa6coa,Iso-C16:0 CoA Isohexadecanoyl-CoA + Diphosphate  (cytosol)
   Genes: W7282_RS0113375 or W7282_RS0103385 or W7282_RS0108640
   MetaNetX MNXR27604

112. fatty-acid--CoA ligase (ISO17), EC 6.2.1.3
   ATP + CoA + Fatty acid (Iso-C17:0) ⇌ AMP + fa11coa, Iso-C17:0 CoA Isoheptadecanoyl-CoA + Diphosphate  (cytosol)
   Genes: W7282_RS0108640 or W7282_RS0103385 or W7282_RS0113375
   MetaNetX MNXR27606

113. 3-hydroxyacyl-CoA dehydrogenase (acetoacetyl-CoA), EC 1.1.1.35
   Acetoacetyl-CoA + H+ + NADH ⇌ (S)-3-hydroxybutanoyl-CoA(4-) + NAD+  (cytosol)
   Genes: W7282_RS0114585 and (W7282_RS0108740 or W7282_RS0103855 or W7282_RS0108060 or W7282_RS0114585)
   MetaNetX MNXR2899

114. 3-hydroxyacyl-CoA dehydratase (3-hydroxybutanoyl-CoA), EC 4.2.1.17
   (S)-3-hydroxybutanoyl-CoA(4-) ⇌ crotonoyl-CoA(4-) + H2O  (cytosol)
   Genes: W7282_RS0105090 or W7282_RS0104380 or W7282_RS0103855 or W7282_RS0106300 or W7282_RS0105425 or W7282_RS0108765
   MetaNetX MNXR1863

115. 3-hydroxyacyl-CoA dehydrogenase (3-oxohexanoyl-CoA), EC 1.1.1.35
   3-Oxohexanoyl-CoA + H+ + NADH ⇌ (S)-3-Hydroxyhexanoyl-CoA + NAD+  (cytosol)
   Genes: (W7282_RS0114585 or W7282_RS0103855 or W7282_RS0108060 or W7282_RS0108740) and W7282_RS0114585
   MetaNetX MNXR2901

116. 3-hydroxyacyl-CoA dehydrogenase (3-oxooctanoyl-CoA), EC 1.1.1.35
   3-Oxooctanoyl-CoA + H+ + NADH ⇌ (S)-3-Hydroxyoctanoyl-CoA + NAD+  (cytosol)
   Genes: (W7282_RS0103855 or W7282_RS0108060 or W7282_RS0114585 or W7282_RS0108740) and W7282_RS0114585
   MetaNetX MNXR2902

117. 3-hydroxyacyl-CoA dehydratase (3-hydroxyoctanoyl-CoA), EC 4.2.1.17
   (S)-3-Hydroxyoctanoyl-CoA ⇌ H2O + trans-Oct-2-enoyl-CoA  (cytosol)
   Genes: W7282_RS0105090 or W7282_RS0104380 or W7282_RS0103855 or W7282_RS0105425 or W7282_RS0106300 or W7282_RS0108765
   MetaNetX MNXR1867

118. acyl-CoA dehydrogenase (octanoyl-CoA), reversed, EC 1.3.8.7, 1.3.8.8
   H+ + NADH + trans-Oct-2-enoyl-CoA → NAD+ + Octanoyl-CoA (n-C8:0CoA)  (cytosol)
   Genes: W7282_RS0115820 or W7282_RS0117210 or W7282_RS0107515 or W7282_RS0105125 or W7282_RS0101035 or W7282_RS0111680
   MetaNetX MNXR415

119. 3-hydroxyacyl-CoA dehydrogenase (3-oxodecanoyl-CoA), EC 1.1.1.35
   3-Oxodecanoyl-CoA + H+ + NADH ⇌ (S)-3-Hydroxydecanoyl-CoA + NAD+  (cytosol)
   Genes: W7282_RS0114585 and (W7282_RS0108740 or W7282_RS0103855 or W7282_RS0114585 or W7282_RS0108060)
   MetaNetX MNXR2903

120. 3-hydroxyacyl-CoA dehydratase (3-hydroxydecanoyl-CoA), EC 4.2.1.17
   (S)-3-Hydroxydecanoyl-CoA ⇌ trans-Dec-2-enoyl-CoA + H2O  (cytosol)
   Genes: W7282_RS0104380 or W7282_RS0105090 or W7282_RS0108765 or W7282_RS0103855 or W7282_RS0105425 or W7282_RS0106300
   MetaNetX MNXR1868

121. acyl-CoA dehydrogenase (decanoyl-CoA), reversed, EC 1.3.8.7, 1.3.8.8
   trans-Dec-2-enoyl-CoA + H+ + NADH → Decanoyl-CoA (n-C10:0CoA) + NAD+  (cytosol)
   Genes: W7282_RS0101035 or W7282_RS0111680 or W7282_RS0105125 or W7282_RS0107515 or W7282_RS0117210 or W7282_RS0115820
   MetaNetX MNXR417

122. 3-hydroxyacyl-CoA dehydrogenase (3-oxododecanoyl-CoA), EC 1.1.1.35
   3-Oxododecanoyl-CoA + H+ + NADH ⇌ (S)-3-Hydroxydodecanoyl-CoA + NAD+  (cytosol)
   Genes: W7282_RS0114585 and (W7282_RS0108740 or W7282_RS0108060 or W7282_RS0103855 or W7282_RS0114585)
   MetaNetX MNXR2904

123. 3-hydroxyacyl-CoA dehydratase (3-hydroxydodecanoyl-CoA), EC 4.2.1.17
   (S)-3-Hydroxydodecanoyl-CoA ⇌ trans-Dodec-2-enoyl-CoA + H2O  (cytosol)
   Genes: W7282_RS0103855 or W7282_RS0105425 or W7282_RS0106300 or W7282_RS0108765 or W7282_RS0105090 or W7282_RS0104380
   MetaNetX MNXR1869

124. acyl-CoA dehydrogenase (dodecanoyl-CoA), reversed, EC 1.3.8.7, 1.3.8.8
   trans-Dodec-2-enoyl-CoA + H+ + NADH → Dodecanoyl-CoA (n-C12:0CoA) + NAD+  (cytosol)
   Genes: W7282_RS0101035 or W7282_RS0111680 or W7282_RS0105125 or W7282_RS0107515 or W7282_RS0117210 or W7282_RS0115820
   MetaNetX MNXR419

125. 3-hydroxyacyl-CoA dehydrogenase (3-oxotetradecanoyl-CoA), EC 1.1.1.35
   3-Oxotetradecanoyl-CoA + H+ + NADH ⇌ (S)-3-Hydroxytetradecanoyl-CoA + NAD+  (cytosol)
   Genes: (W7282_RS0103855 or W7282_RS0114585 or W7282_RS0108060 or W7282_RS0108740) and W7282_RS0114585
   MetaNetX MNXR2905

126. 3-hydroxyacyl-CoA dehydratase (3-hydroxytetradecanoyl-CoA), EC 4.2.1.17
   (S)-3-Hydroxytetradecanoyl-CoA ⇌ H2O + trans-Tetradec-2-enoyl-CoA  (cytosol)
   Genes: W7282_RS0108765 or W7282_RS0105425 or W7282_RS0106300 or W7282_RS0103855 or W7282_RS0104380 or W7282_RS0105090
   MetaNetX MNXR1870

127. acyl-CoA dehydrogenase (tetradecanoyl-CoA), reversed, EC 1.3.8.7, 1.3.8.8
   H+ + NADH + trans-Tetradec-2-enoyl-CoA → NAD+ + Tetradecanoyl-CoA (n-C14:0CoA)  (cytosol)
   Genes: W7282_RS0115820 or W7282_RS0101035 or W7282_RS0111680 or W7282_RS0117210 or W7282_RS0107515 or W7282_RS0105125
   MetaNetX MNXR421

128. 3-hydroxyacyl-CoA dehydrogenase (3-oxohexadecanoyl-CoA), EC 1.1.1.35
   3-oxopalmitoyl-CoA(4-) + H+ + NADH ⇌ (S)-3-Hydroxyhexadecanoyl-CoA + NAD+  (cytosol)
   Genes: (W7282_RS0103855 or W7282_RS0114585 or W7282_RS0108060 or W7282_RS0108740) and W7282_RS0114585
   MetaNetX MNXR2906

129. 3-hydroxyacyl-CoA dehydratase (3-hydroxyhexadecanoyl-CoA), EC 4.2.1.17
   (S)-3-Hydroxyhexadecanoyl-CoA ⇌ H2O + trans-Hexadec-2-enoyl-CoA  (cytosol)
   Genes: W7282_RS0108765 or W7282_RS0105425 or W7282_RS0106300 or W7282_RS0103855 or W7282_RS0104380 or W7282_RS0105090
   MetaNetX MNXR1871

130. acyl-CoA dehydrogenase (hexadecanoyl-CoA), irreversible, EC 1.3.8.7, 1.3.8.8
   H+ + trans-Hexadec-2-enoyl-CoA + NADH → NAD+ + Palmitoyl-CoA (n-C16:0CoA)  (cytosol)
   Genes: W7282_RS0111680 or W7282_RS0101035 or W7282_RS0105125 or W7282_RS0117210 or W7282_RS0107515 or W7282_RS0115820
   MetaNetX MNXR423

131. 3-hydroxyadipyl-CoA dehydrogenase (NADH), EC 1.1.1.35
   (3S)-3-Hydroxyadipyl-CoA + NAD+ → H+ + NADH + 3-Oxoadipyl-CoA  (cytosol)
   Genes: W7282_RS0114585 and (W7282_RS0108740 or W7282_RS0103855 or W7282_RS0108060 or W7282_RS0114585)
   MetaNetX MNXR60328

Subsystem: Fatty acid synthesis